AGORA2 Escherichia coli KTE27: Primary amine metabolism
Organism: Escherichia coli KTE27
4 reactions and 5 genes.

- H2O + N-Methyl-2-oxoglutaramate ⇌ 2-Oxoglutarate + methylammonium in the cytosol. N-Methyl-2-oxoglutaramate methylamidohydrolase, encoded by WEM_RS00835.
- p-Hydroxyphenylethanolamine ⇌ (4-hydroxyphenyl)acetaldehyde + Ammonium in the cytosol. Octopamine hydro-lyase (deaminating), encoded by WEM_RS09200 or WP_001350710.1.
- FAD + H2O + trimethylamine → FADH2 + H+ + Trimethylamine N-oxide in the cytosol. NADH:trimethylamine-N-oxide oxidoreductase, irreversible, encoded by WEM_RS18880 or WEM_RS11345.
- 2 H+ + NADH + Trimethylamine N-oxide → H2O + NAD+ + trimethylamine in the cytosol. NADH:trimethylamine-N-oxide oxidorductase, irreversible, encoded by WEM_RS18880 or WEM_RS11345.

Genes: WEM_RS18880, WEM_RS11345, WEM_RS00835, WEM_RS09200, WP_001350710.1